One subsystem of Scybalousia_sp900543675_corn_gapFilled_adapted (ParkinsonLab/Chicken_microbiome), a genome-scale metabolic model of an organism or community that the file does not name: 3 reactions.
The model file names no subsystems; reactions are grouped by the subsystem or pathway that their identifiers have in BiGG, VMH, KEGG or MetaCyc, so a group may be only a fragment of its pathway.

- Acetyl-CoA + Propionyl-CoA ⇌ CoA + 2-Methylacetoacetyl-CoA in the cytosol. acetyl-CoA:propanoyl-CoA 2-C-acetyltransferase (EC 2.3.1.16), no gene assigned.
- NAD + 2-methyl-3-hydroxy-butyryl-CoA ⇌ H+ + NADH + 2-Methylacetoacetyl-CoA in the cytosol. (2S,3S)-3-hydroxy-2-methylbutanoyl-CoA:NAD+ oxidoreductase (EC 1.1.1.178), no gene assigned.
- L-Leucine + 2-Oxoglutarate ⇌ L-Glutamate + 4MOP in the cytosol. L-Leucine:2-oxoglutarate aminotransferase (EC 2.6.1.42, 2.6.1.6, 2.6.1.67), no gene assigned.

Subsystem: Valine, leucine and isoleucine degradation